459_or_mb1_mdr_rdr_dp_mb2_lib_bz_fix (JorgeAEP/JorgeEspejel_MasterThesis): Aromatic Compounds Degradation, B Ketoadipate pathway
Organism: an organism or community that the file does not name
16 reactions and 14 genes.
The model file names no subsystems; reactions are grouped by the subsystem or pathway that their identifiers have in BiGG, VMH, KEGG or MetaCyc, so a group may be only a fragment of its pathway.

reaction | equation | compartment | EC | gene rule | PMID
4 hydroxybenzoate NADPHoxygen oxidoreductase  3 hydroxylating | 4-Hydroxybenzoate + H+ + Nicotinamide adenine dinucleotide phosphate - reduced + O2 → 3,4-Dihydroxybenzoate + H2O + Nicotinamide adenine dinucleotide phosphate | cytosol | 1.14.13.2, 1.14.13.33 | FOINLA_06989 | -
Protocatechuate 3 4 dioxygenase | 3,4-Dihydroxybenzoate + O2 → Cis,cis-Butadiene-1,2,4-tricarboxylate + 2 H+ | cytosol | 1.13.11.3 | FOINLA_06983 and FOINLA_06984 | -
3 carboxy cis cis muconate cycloisomerase | H+ + Cis,cis-Butadiene-1,2,4-tricarboxylate → 4-Carboxymuconolactone | cytosol | 5.5.1.2 | FOINLA_06982 | -
4-CARBOXYMUCONOLACTONE-DECARBOXYLASE-RXN | H+ + 4-Carboxymuconolactone → CO2 + 5-Oxo-4,5-dihydrofuran-2-acetate | cytosol | 4.1.1.44 | FOINLA_01754 or FOINLA_06985 or FOINLA_01452 | -
3-oxoadipate enol-lactone hydrolase | 5-Oxo-4,5-dihydrofuran-2-acetate + H2O → 3-Oxoadipate + H+ | cytosol | 3.1.1.24 | FOINLA_06986 | -
3-oxoadipate CoA-transferase | 3-Oxoadipate + Succinyl-CoA → 3-Oxoadipyl-CoA + Succinate | cytosol | 2.8.3.6 | - | -
Benzoate 1,2-dioxygenase | Benzoate + H+ + Nicotinamide adenine dinucleotide - reduced + O2 → Cis-1,2-Dihydroxycyclohexa-3,5-diene-1-carboxylate + Nicotinamide adenine dinucleotide | cytosol | 1.14.12.10 | FOINLA_04173 | -
1,2-dihydrodihydroxybenzoate dehydrogenase | Cis-1,2-Dihydroxycyclohexa-3,5-diene-1-carboxylate + Nicotinamide adenine dinucleotide → Catechol + CO2 + Nicotinamide adenine dinucleotide - reduced | cytosol | 1.3.1.25 | FOINLA_00606 | -
Feruloyl coenzyme A synthetase  AMP forming | 3,4-Dihydroxy-trans-cinnamate + ATP + Coenzyme A → AMP + Caffeoyl-CoA + Diphosphate | cytosol | 6.2.1.12 | - | -
Enoyl CoA hydratasealdolase | Caffeoyl-CoA + H2O → 3,4-dihydroxybenzaldehyde + Acetyl-CoA | cytosol | - | FOINLA_01172 | -
Vanillin NAD oxidoreductase  34dhbald | 3,4-dihydroxybenzaldehyde + H2O + Nicotinamide adenine dinucleotide → 3,4-Dihydroxybenzoate + 2 H+ + Nicotinamide adenine dinucleotide - reduced | cytosol | - | FOINLA_01173 | -
Dehydroshikimate dehydratase | 3-Dehydroshikimate → 3,4-Dihydroxybenzoate + H2O | cytosol | 4.2.1.118 | FOINLA_07253 | -
Feruloyl coenzyme A synthetase  AMP forming | ATP + Coenzyme A + Ferulate → AMP + Feruloyl-CoA + Diphosphate | cytosol | 6.2.1.12, 6.2.1.34 | - | -
Enoyl coa hydratasealdolase | Feruloyl-CoA + H2O → Acetyl-CoA + Vanillin | cytosol | 4.1.2.41 | FOINLA_01172 | -
VanillinNAD oxidoreductase | H2O + Nicotinamide adenine dinucleotide + Vanillin → 2 H+ + Nicotinamide adenine dinucleotide - reduced + Vanillate | cytosol | 1.2.1.67 | FOINLA_01173 | -
Vanillateoxygen oxidoreductase  demethylating | H+ + Nicotinamide adenine dinucleotide - reduced + O2 + Vanillate → 3,4-Dihydroxybenzoate + Formaldehyde + H2O + Nicotinamide adenine dinucleotide | cytosol | 1.14.13.82 | FOINLA_07022 | -